One subsystem of Path2Models BMID000000141805, a genome-scale metabolic model of Streptococcus agalactiae serotype V (strain ATCC BAA-611 / 2603 V/R): 24 reactions and 34 genes.
The model assigns no subsystems; reactions are grouped by the KEGG pathway of their KEGG reaction, so a group may be only a fragment of its pathway. Arrows are two-way because the pipeline did not curate directions.

1. L-Glutamate:ammonia ligase (ADP-forming), EC 6.3.1.2
   H(+) + L-glutamine zwitterion + ADP + phosphate <=> NH4(+) + ATP + L-glutamate  (intracellular)
   Genes: SAG1763 or MetaCyc_GHVY_1859_MONOMER
   KEGG R00253

2. L-Glutamate:NADP+ oxidoreductase (deaminating), EC 1.4.1.13, 1.4.1.2, 1.4.1.3, 1.4.1.4
   H2O + NADP(+) + L-glutamate <=> H(+) + NH4(+) + 2-oxoglutarate + NADPH  (intracellular)
   Genes: SAG1335 or MetaCyc_GHVY_1429_MONOMER
   KEGG R00248

3. L-glutamate:NAD+ oxidoreductase (deaminating), EC 1.4.1.2, 1.4.1.3, 1.4.1.4
   H2O + NAD(+) + L-glutamate <=> H(+) + NADH(2-) + NH4(+) + 2-oxoglutarate  (intracellular)
   Genes: SAG1335 or MetaCyc_GHVY_1429_MONOMER
   KEGG R00243

4. L-Proline:NAD+ 5-oxidoreductase, EC 1.5.1.2, 1.5.99.8
   H(+) + H(+) + NADH(2-) + (S)-1-pyrroline-5-carboxylate <=> L-proline + NAD(+)  (intracellular)
   Genes: SAG0173
   KEGG R01248

5. trans-4-Hydroxy-L-proline:NAD+ 5-oxidoreductase, EC 1.5.1.12, 1.5.1.2
   H(+) + H(+) + NADH(2-) + 1-pyrroline-3-hydroxy-5-carboxylate <=> NAD(+) + trans-4-hydroxy-L-proline zwitterion  (intracellular)
   Genes: SAG0173
   KEGG R03291

6. trans-4-Hydroxy-L-proline:NADP+ 5-oxidoreductase, EC 1.5.1.12, 1.5.1.2
   H(+) + H(+) + NADPH + 1-pyrroline-3-hydroxy-5-carboxylate <=> NADP(+) + trans-4-hydroxy-L-proline zwitterion  (intracellular)
   Genes: SAG0173
   KEGG R03293

7. trans-4-Hydroxy-L-proline:(acceptor) oxidoreductase, EC 1.5.-.-, 1.5.1.12, 1.5.99.8
   H(+) + FADH2 + 1-pyrroline-3-hydroxy-5-carboxylate <=> trans-4-hydroxy-L-proline zwitterion + FAD  (intracellular)
   Genes: SAG0173
   KEGG R03295

8. L-Proline:NADP+ 5-oxidoreductase, EC 1.5.1.2
   2 H(+) + (S)-1-pyrroline-5-carboxylate + NADPH <=> L-proline + NADP(+)  (intracellular)
   Genes: SAG0173 or MetaCyc_GHVY_232_MONOMER
   KEGG R01251

9. L-glutamate-5-semialdehyde:NADP+ 5-oxidoreductase (phosphorylating), EC 1.2.1.41
   H(+) + L-gamma-glutamyl phosphate(2-) + NADPH <=> L-glutamic 5-semialdehyde zwitterion + NADP(+) + phosphate  (intracellular)
   Genes: SAG0284 or MetaCyc_GHVY_359_MONOMER
   KEGG R03313

10. R03314
   H(+) + H2O + (S)-1-pyrroline-5-carboxylate <=> L-glutamic 5-semialdehyde zwitterion  (intracellular)
   KEGG R03314

11. L-Arginine,NADPH:oxygen oxidoreductase (nitric-oxide-forming), EC 1.14.13.165, 1.14.13.39
   4 H2O + 2 L-citrulline zwitterion + 2 nitric oxide + 3 NADP(+) <=> H(+) + 4 dioxygen + 3 NADPH + 2 L-argininium(1+)  (intracellular)
   Genes: SAG2163
   KEGG R00557

12. 2-(Nomega-L-arginino)succinate arginine-lyase (fumarate-forming), EC 4.3.2.1
   L-argininium(1+) + fumarate(2-) <=> (N(omega)-L-arginino)succinate(1-)  (intracellular)
   Genes: SAG0126 or MetaCyc_GHVY_180_MONOMER
   KEGG R01086

13. L-Citrulline:L-aspartate ligase (AMP-forming), EC 6.3.4.5
   H(+) + diphosphate(3-) + AMP + (N(omega)-L-arginino)succinate(1-) <=> L-citrulline zwitterion + ATP + L-aspartate(1-)  (intracellular)
   Genes: SAG0125 or MetaCyc_GHVY_179_MONOMER
   KEGG R01954

14. Carbamoyl-phosphate:L-ornithine carbamoyltransferase, EC 2.1.3.3
   H(+) + L-citrulline zwitterion + phosphate <=> L-ornithinium(1+) + carbamoyl phosphate(2-)  (intracellular)
   Genes: SAG2126 or SAG2165 or MetaCyc_GHVY_2224_MONOMER or MetaCyc_GHVY_2263_MONOMER
   KEGG R01398

15. ATP:carbamate phosphotransferase, EC 2.7.2.2
   2 H(+) + carbamoyl phosphate(2-) + ADP <=> CO(2) + NH4(+) + ATP  (intracellular)
   Genes: SAG2125 or SAG2167 or MetaCyc_GHVY_2223_MONOMER or MetaCyc_GHVY_2265_MONOMER
   KEGG R00150

16. Carbon-dioxide:ammonia ligase (ADP-forming,carbamate-phosphorylating), EC 6.3.4.16
   3 H(+) + carbamoyl phosphate(2-) + 2 ADP + phosphate <=> CO(2) + NH4(+) + H2O + 2 ATP  (intracellular)
   Genes: SAG2125 or SAG2167 or MetaCyc_GHVY_1458_MONOMER
   KEGG R00149

17. 4-Guanidinobutanamide amidohydrolase, EC 3.5.1.4
   H2O + 4-guanidiniumylbutanamide(1+) <=> 4-guanidinobutanoic acid zwitterion + NH4(+)  (intracellular)
   Genes: SAG1611 or MetaCyc_GHVY_1570_MONOMER or MetaCyc_GHVY_1707_MONOMER
   KEGG R03180

18. L-Arginine iminohydrolase, EC 3.5.3.15, 3.5.3.6
   H2O + L-argininium(1+) <=> NH4(+) + L-citrulline zwitterion  (intracellular)
   Genes: SAG2163 or MetaCyc_GHVY_2261_MONOMER
   KEGG R00552

19. L-Glutamine amidohydrolase, EC 1.4.1.13, 1.4.7.1, 3.5.1.2, 3.5.1.38, 4.3.3.6, 6.3.5.4, 6.3.5.5
   H2O + L-glutamine zwitterion <=> NH4(+) + L-glutamate  (intracellular)
   Genes: SAG1763 or MetaCyc_GHVY_1458_MONOMER or MetaCyc_GHVY_1133_MONOMER or MetaCyc_GHVY_1134_MONOMER or MetaCyc_GHVY_1459_MONOMER
   KEGG R00256

20. ATP:L-glutamate 5-phosphotransferase, EC 2.7.2.11
   ATP + L-glutamate <=> L-gamma-glutamyl phosphate(2-) + ADP  (intracellular)
   Genes: SAG0283 or MetaCyc_GHVY_358_MONOMER
   KEGG R00239

21. L-proline:(acceptor) oxidoreductase, EC 1.5.99.8
   H(+) + AH2 + (S)-1-pyrroline-5-carboxylate <=> L-proline + an oxidized electron acceptor  (intracellular)
   Genes: SAG0173
   KEGG R01253

22. N4-Acetylaminobutanal:NAD+ oxidoreductase, EC 1.2.1.3
   2 H(+) + NADH(2-) + 4-acetamidobutanoate <=> 4-acetamidobutanal + H2O + NAD(+)  (intracellular)
   Genes: MetaCyc_GHVY_1215_MONOMER
   KEGG R05050

23. N-succinyl-L-glutamate 5-semialdehyde:NAD+ oxidoreductase, EC 1.2.1.71
   2 H(+) + NADH(2-) + N-(3-carboxylatopropanoyl)-L-glutamate(3-) <=> N-succinyl-L-glutamic 5-semialdehyde(2-) + H2O + NAD(+)  (intracellular)
   Genes: MetaCyc_GHVY_1215_MONOMER
   KEGG R05049

24. D-4-Hydroxy-2-oxoglutarate glyoxylate-lyase, EC 4.1.1.3, 4.1.2.14, 4.1.3.16
   pyruvate + glyoxylate <=> D-4-hydroxy-2-oxoglutarate  (intracellular)
   Genes: SAG0700 or SAG1907
   KEGG R00471

Subsystem: Arginine and proline metabolism